Vitamin B6 metabolism in Sphingomonas psychrotolerans
Subsystem of 1327635.0 (lanl/friendlyNets), a genome-scale metabolic model of Sphingomonas psychrotolerans. It holds 7 reactions and 6 genes.
The model file names no subsystems; reactions are grouped by the subsystem or pathway that their identifiers have in BiGG, VMH, KEGG or MetaCyc, so a group may be only a fragment of its pathway.

1. pyridoxine 5'-phosphate synthase (rxn04070_c0), EC 2.6.99.2
   1-deoxy-D-xylulose5-phosphate + 3-Amino-2-oxopropyl phosphate => Pyridoxine phosphate + 2 H2O + Phosphate + H+  (cytosol)
   Genes: WP_100283074.1

2. Pyridoxine 5-phosphate:oxygen oxidoreductase (deaminating) (rxn00209_c0), EC 1.4.3.5
   O2 + Pyridoxine phosphate => Pyridoxal phosphate + H2O2  (cytosol)
   Genes: WP_100282477.1

3. Pyridoxamine-5'-phosphate:oxygen oxidoreductase (deaminating) (rxn00208_c0), EC 1.4.3.5
   Pyridoxamine phosphate + H2O + O2 => Pyridoxal phosphate + NH3 + H2O2  (cytosol)
   Genes: WP_100282477.1

4. NAD-dependent threonine 4-phosphate dehydrogenase (rxn03951_c0), EC 1.1.1.262
   4-(Phosphonooxy)-threonine + NAD <=> 2-Amino-3-oxo-4-phosphonooxybutyrate + NADH + H+  (cytosol)
   Genes: WP_100284195.1

5. Pyridoxine:NADP+ 4-oxidoreductase (rxn01249_c0), EC 1.1.1.65
   Pyridoxol + NADP <=> Pyridoxal + NADPH + H+  (cytosol)
   Genes: WP_100284247.1

6. O-Phospho-4-hydroxy-L-threonine phospho-lyase (adding water) (rxn03446_c0), EC 4.2.3.1
   H2O + 4-(Phosphonooxy)-threonine => 4-Hydroxy-L-threonine + Phosphate  (cytosol)
   Genes: WP_100283082.1

7. O-Phospho-4-hydroxy-L-threonine:2-oxoglutarate aminotransferase (rxn03445_c0), EC 2.6.1.52
   2-Oxoglutarate + 4-(Phosphonooxy)-threonine <=> 2-Oxo-3-hydroxy-4-phosphobutanoate + L-Glutamate  (cytosol)
   Genes: WP_100282651.1

Genes: WP_100283074.1, WP_100282477.1, WP_100284195.1, WP_100284247.1, WP_100283082.1, WP_100282651.1